A KEGG organism pathway
Organism: Streptococcus pneumoniae 670-6B (serotype 6B) (Prokaryotes > Bacteria > Bacilli > Streptococcus) (part 2 of 4)
The steps and any description are KEGG's general ones. This genome's genes are matched to them by orthology.

## Reaction sequence 19 (genes listed for only part of it)
1) Acetyl-CoA <=> Malonyl-CoA. ATP + Acetyl-CoA + HCO3- <=> ADP + Orthophosphate + Malonyl-CoA (R00742, EC 6.4.1.2). Catalysed by acetyl-CoA carboxylase, biotin carboxylase subunit: accC (SP670_0499); acetyl-CoA carboxylase carboxyl transferase subunit alpha: accA (SP670_0501); acetyl-CoA carboxylase carboxyl transferase subunit beta: accD (SP670_0500); acetyl-CoA carboxylase biotin carboxyl carrier protein: accB (SP670_0497).
2) Malonyl-CoA <=> Malonyl-[acyl-carrier protein]. Malonyl-CoA + Acyl-carrier protein <=> CoA + Malonyl-[acyl-carrier protein] (R01626, EC 2.3.1.39). Catalysed by [acyl-carrier-protein] S-malonyltransferase: fabD (SP670_0494).
3) From the substrate of step 1: Acetyl-CoA <=> Acetyl-[acyl-carrier protein]. Reaction R01624. No gene is listed for this step.
4) Acetyl-[acyl-carrier protein] + Malonyl-[acyl-carrier protein] <=> Acetoacetyl-[acp]. Reaction R04355 (fabF), as in step 1 of reaction sequence 1.
* Alternative to steps 3-4: Acetyl-CoA + Malonyl-[acyl-carrier protein] <=> Acetoacetyl-[acp]. Acetyl-CoA + Malonyl-[acyl-carrier protein] <=> Acetoacetyl-[acp] + CoA + CO2 (R10707, EC 2.3.1.180). Catalysed by 3-oxoacyl-[acyl-carrier-protein] synthase III: SP670_0491.

## Reaction sequence 20
1) D-Glucose 1-phosphate <=> dTDP-glucose. dTTP + D-Glucose 1-phosphate <=> Diphosphate + dTDP-glucose (R02328, EC 2.7.7.24). Catalysed by glucose-1-phosphate thymidylyltransferase: rfbA (SP670_0428).
2) dTDP-glucose <=> dTDP-4-oxo-6-deoxy-D-glucose. dTDP-glucose <=> dTDP-4-oxo-6-deoxy-D-glucose + H2O (R06513, EC 4.2.1.46). Catalysed by dTDP-glucose 4,6-dehydratase: rfbB (SP670_0430).
3) dTDP-4-oxo-6-deoxy-D-glucose <=> dTDP-4-dehydro-beta-L-rhamnose (R06514, EC 5.1.3.13). Catalysed by dTDP-4-dehydrorhamnose 3,5-epimerase: SP670_0429.
4) dTDP-4-dehydro-beta-L-rhamnose <=> dTDP-L-rhamnose. dTDP-L-rhamnose + NADP+ <=> dTDP-4-dehydro-beta-L-rhamnose + NADPH + H+ (R02777, EC 1.1.1.133). Catalysed by dTDP-4-dehydrorhamnose reductase: rfbD (SP670_0431).

## Reaction sequence 21 (genes listed for only part of it)
1) D-Glucose 1-phosphate <=> UDP-glucose. UTP + D-Glucose 1-phosphate <=> Diphosphate + UDP-glucose (R00289, EC 2.7.7.9). Catalysed by UTP--glucose-1-phosphate uridylyltransferase: galU (SP670_2232).
2) UDP-glucose <=> Amylose. Reaction R00292. No gene is listed for this step.
3) From the substrate of step 1: D-Glucose 1-phosphate <=> ADP-glucose. ATP + D-Glucose 1-phosphate <=> Diphosphate + ADP-glucose (R00948, EC 2.7.7.27). Catalysed by glucose-1-phosphate adenylyltransferase: glgD (SP670_1216), glgC (SP670_1217).
4) ADP-glucose <=> Amylose. ADP-glucose + Amylose <=> ADP + Amylose (R02421, EC 2.4.1.21). Catalysed by starch synthase: SP670_1215.
5) Amylose <=> Starch (R02110, EC 2.4.1.18). Catalysed by 1,4-alpha-glucan branching enzyme: glgB (SP670_1218).

## Reaction sequence 22
1) 5-(2-Hydroxyethyl)-4-methylthiazole <=> 4-Methyl-5-(2-phosphooxyethyl)thiazole. ATP + 5-(2-Hydroxyethyl)-4-methylthiazole <=> ADP + 4-Methyl-5-(2-phosphooxyethyl)thiazole (R04448, EC 2.7.1.50). Catalysed by hydroxyethylthiazole kinase: thiM (SP670_0766), SP670_0773.
2) New starting compound: 4-Amino-5-hydroxymethyl-2-methylpyrimidine <=> 4-Amino-2-methyl-5-(phosphooxymethyl)pyrimidine. ATP + 4-Amino-5-hydroxymethyl-2-methylpyrimidine <=> ADP + 4-Amino-2-methyl-5-(phosphooxymethyl)pyrimidine (R03471, EC 2.7.1.49). Catalysed by hydroxymethylpyrimidine/phosphomethylpyrimidine kinase: thiD (SP670_0775).
3) 4-Amino-2-methyl-5-(phosphooxymethyl)pyrimidine <=> 4-Amino-5-hydroxymethyl-2-methylpyrimidine diphosphate. ATP + 4-Amino-2-methyl-5-(phosphooxymethyl)pyrimidine <=> ADP + 4-Amino-5-hydroxymethyl-2-methylpyrimidine diphosphate (R04509, EC 2.7.4.7). Catalysed by hydroxymethylpyrimidine/phosphomethylpyrimidine kinase: thiD.
4) 4-Amino-5-hydroxymethyl-2-methylpyrimidine diphosphate + 4-Methyl-5-(2-phosphooxyethyl)thiazole <=> Thiamin monophosphate. 4-Amino-5-hydroxymethyl-2-methylpyrimidine diphosphate + 4-Methyl-5-(2-phosphooxyethyl)thiazole <=> Diphosphate + Thiamin monophosphate (R03223, EC 2.5.1.3). Catalysed by thiamine-phosphate pyrophosphorylase: SP670_0767, SP670_0774.

## Reaction sequence 23
1) Dimethylallyl diphosphate + Isopentenyl diphosphate <=> Geranyl diphosphate. Dimethylallyl diphosphate + Isopentenyl diphosphate <=> Diphosphate + Geranyl diphosphate (R01658, EC 2.5.1.1). Catalysed by geranylgeranyl diphosphate synthase, type II: SP670_1071.
2) Geranyl diphosphate + Isopentenyl diphosphate <=> trans,trans-Farnesyl diphosphate. Geranyl diphosphate + Isopentenyl diphosphate <=> Diphosphate + trans,trans-Farnesyl diphosphate (R02003, EC 2.5.1.10). Catalysed by geranylgeranyl diphosphate synthase, type II: SP670_1071.
3) trans,trans-Farnesyl diphosphate + Isopentenyl diphosphate <=> Geranylgeranyl diphosphate. trans,trans-Farnesyl diphosphate + Isopentenyl diphosphate <=> Diphosphate + Geranylgeranyl diphosphate (R02061, EC 2.5.1.29). Catalysed by geranylgeranyl diphosphate synthase, type II: SP670_1071.

## Reaction sequence 24
1) L-Glutamate <=> L-Glutamyl 5-phosphate. ATP + L-Glutamate <=> ADP + L-Glutamyl 5-phosphate (R00239, EC 2.7.2.11). Catalysed by glutamate 5-kinase: proB (SP670_1389).
2) L-Glutamyl 5-phosphate <=> L-Glutamate 5-semialdehyde. L-Glutamate 5-semialdehyde + Orthophosphate + NADP+ <=> L-Glutamyl 5-phosphate + NADPH + H+ (R03313, EC 1.2.1.41). Catalysed by glutamate-5-semialdehyde dehydrogenase: proA (SP670_1388).
3) L-Glutamate 5-semialdehyde <=> (S)-1-Pyrroline-5-carboxylate. L-Glutamate 5-semialdehyde <=> (S)-1-Pyrroline-5-carboxylate + H2O (R03314). Non-enzymatic.
4) (S)-1-Pyrroline-5-carboxylate <=> L-Proline. L-Proline + NADP+ <=> (S)-1-Pyrroline-5-carboxylate + NADPH + H+ (R01251, EC 1.5.1.2). Catalysed by pyrroline-5-carboxylate reductase: proC (SP670_1387).

## Reaction sequence 25
1) L-Serine <=> O-Acetyl-L-serine. L-Serine + Acetyl-CoA <=> O-Acetyl-L-serine + CoA (R00586, EC 2.3.1.30). Catalysed by serine O-acetyltransferase: cysE (SP670_0652).
2) O-Acetyl-L-serine + Hydrogen sulfide <=> L-Cysteine. O-Acetyl-L-serine + Hydrogen sulfide <=> L-Cysteine + Acetate (R00897, EC 2.5.1.47). Catalysed by cysteine synthase: cysK (SP670_2357).

## Reaction sequence 26
1) Acetyl-CoA <=> Acetyl phosphate. Acetyl-CoA + Orthophosphate <=> CoA + Acetyl phosphate (R00230, EC 2.3.1.8). Catalysed by phosphate acetyltransferase: pta (SP670_1239).
2) Acetyl phosphate <=> Acetate. ATP + Acetate <=> ADP + Acetyl phosphate (R00315, EC 2.7.2.1). Catalysed by acetate kinase: ackA (SP670_2123).

## Reaction sequence 27
1) Starch <=> D-Glucose 1-phosphate. Starch + Orthophosphate <=> Amylose + D-Glucose 1-phosphate (R02111, EC 2.4.1.1). Catalysed by glycogen phosphorylase: SP670_2246; 4-alpha-glucanotransferase: malQ (SP670_2247); pullulanase: pulA (SP670_1221).
2) D-Glucose 1-phosphate <=> D-Glucose 6-phosphate (R08639, EC 5.4.2.2). Catalysed by phosphoglucomutase: SP670_0799.

## Reaction sequence 28
1) UDP-N-acetyl-alpha-D-glucosamine <=> UDP-2-acetamido-4-dehydro-2,6-dideoxyglucose. UDP-N-acetyl-alpha-D-glucosamine <=> UDP-2-acetamido-4-dehydro-2,6-dideoxyglucose + H2O (R10266, EC 4.2.1.135). Catalysed by UDP-N-acetylglucosamine 4,6-dehydratase: SP670_0173.
2) UDP-2-acetamido-4-dehydro-2,6-dideoxyglucose <=> UDP-2-acetamido-4-amino-2,4,6-trideoxy-D-galactose. UDP-2-acetamido-4-dehydro-2,6-dideoxyglucose + L-Glutamate <=> UDP-2-acetamido-4-amino-2,4,6-trideoxy-D-galactose + 2-Oxoglutarate (R13442, EC 2.6.1.-). Catalysed by UDP-4-amino-4,6-dideoxy-N-acetyl-beta-L-altrosamine / UDP-2-acetamido-4-dehydro-2,6-dideoxyglucose transaminase: SP670_1911.

## Reaction sequence 29 (genes listed for only part of it)
1) GTP <=> Formamidopyrimidine nucleoside triphosphate. GTP + H2O <=> Formamidopyrimidine nucleoside triphosphate (R00428, EC 3.5.4.16). Catalysed by GTP cyclohydrolase IA: folE (SP670_0365).
2) Formamidopyrimidine nucleoside triphosphate <=> 2,5-Diaminopyrimidine nucleoside triphosphate. Formamidopyrimidine nucleoside triphosphate + H2O <=> 2,5-Diaminopyrimidine nucleoside triphosphate + Formate (R05046, EC 3.5.4.16). Catalysed by GTP cyclohydrolase IA: folE.
3) 2,5-Diaminopyrimidine nucleoside triphosphate <=> 2,5-Diamino-6-(5'-triphosphoryl-3',4'-trihydroxy-2'-oxopentyl)-amino-4-oxopyrimidine (R05048, EC 3.5.4.16). Catalysed by GTP cyclohydrolase IA: folE.
4) 2,5-Diamino-6-(5'-triphosphoryl-3',4'-trihydroxy-2'-oxopentyl)-amino-4-oxopyrimidine <=> 7,8-Dihydroneopterin 3'-triphosphate. 7,8-Dihydroneopterin 3'-triphosphate + H2O <=> 2,5-Diamino-6-(5'-triphosphoryl-3',4'-trihydroxy-2'-oxopentyl)-amino-4-oxopyrimidine (R04639, EC 3.5.4.16). Catalysed by GTP cyclohydrolase IA: folE.
5) 7,8-Dihydroneopterin 3'-triphosphate <=> Dihydroneopterin phosphate. Reaction R04638. No gene is listed for this step.
6) Dihydroneopterin phosphate <=> 7,8-Dihydroneopterin. Reaction R04621. No gene is listed for this step.
7) 7,8-Dihydroneopterin <=> 6-(Hydroxymethyl)-7,8-dihydropterin. 7,8-Dihydroneopterin <=> Glycolaldehyde + 6-(Hydroxymethyl)-7,8-dihydropterin (R03504, EC 4.1.2.25). Catalysed by dihydroneopterin aldolase / 2-amino-4-hydroxy-6-hydroxymethyldihydropteridine diphosphokinase: SP670_0366.
8) 6-(Hydroxymethyl)-7,8-dihydropterin <=> 6-Hydroxymethyl-7,8-dihydropterin diphosphate. ATP + 6-(Hydroxymethyl)-7,8-dihydropterin <=> AMP + 6-Hydroxymethyl-7,8-dihydropterin diphosphate (R03503, EC 2.7.6.3). Catalysed by dihydroneopterin aldolase / 2-amino-4-hydroxy-6-hydroxymethyldihydropteridine diphosphokinase: SP670_0366.
9) From the product of step 7: 6-(Hydroxymethyl)-7,8-dihydropterin <=> Dihydropteroate. 6-(Hydroxymethyl)-7,8-dihydropterin + 4-Aminobenzoate <=> Dihydropteroate + H2O (R03066, EC 2.5.1.15). Catalysed by dihydropteroate synthase: folP (SP670_0363).
10) From the product of step 8: 6-Hydroxymethyl-7,8-dihydropterin diphosphate <=> Dihydropteroate. 6-Hydroxymethyl-7,8-dihydropterin diphosphate + 4-Aminobenzoate <=> Diphosphate + Dihydropteroate (R03067, EC 2.5.1.15). Catalysed by dihydropteroate synthase: folP.
11) Dihydropteroate <=> Dihydrofolate. ATP + Dihydropteroate + L-Glutamate <=> ADP + Orthophosphate + Dihydrofolate (R02237, EC 6.3.2.12, 6.3.2.17). Catalysed by dihydrofolate synthase / folylpolyglutamate synthase: SP670_0272, SP670_0364.
12) Dihydrofolate <=> Tetrahydrofolate. Tetrahydrofolate + NAD+ <=> Dihydrofolate + NADH + H+ (R00936, EC 1.5.1.3). Catalysed by dihydrofolate reductase: folA (SP670_1656). Alternatively: Tetrahydrofolate + NADP+ <=> Dihydrofolate + NADPH + H+ (R00939, EC 1.5.1.3). Catalysed by dihydrofolate reductase: folA.

## Reaction sequence 30 (genes listed for only part of it)
1) beta-D-Glucose 6-phosphate <=> D-Glucono-1,5-lactone 6-phosphate. Reaction R02736 (zwf), as in step 1 of reaction sequence 13. Alternatively: Reaction R10907 (zwf), as in step 1 of reaction sequence 13.
2) D-Glucono-1,5-lactone 6-phosphate <=> 6-Phospho-D-gluconate. Reaction R02035 (SP670_0792), as in step 2 of reaction sequence 13.
3) 6-Phospho-D-gluconate <=> D-Ribulose 5-phosphate. Reaction R01528 (gnd), as in step 3 of reaction sequence 13. Alternatively: Reaction R10221 (gnd), as in step 3 of reaction sequence 13.
4) D-Ribulose 5-phosphate <=> D-Xylulose 5-phosphate (R01529, EC 5.1.3.1). Catalysed by ribulose-phosphate 3-epimerase: rpe (SP670_2060).
5) From the product of step 3: D-Ribulose 5-phosphate <=> D-Ribose 5-phosphate. D-Ribose 5-phosphate <=> D-Ribulose 5-phosphate (R01056, EC 5.3.1.6). Catalysed by ribose 5-phosphate isomerase A: rpiA (SP670_1498).
6) D-Ribose 5-phosphate + D-Xylulose 5-phosphate <=> Sedoheptulose 7-phosphate + D-Glyceraldehyde 3-phosphate. Sedoheptulose 7-phosphate + D-Glyceraldehyde 3-phosphate <=> D-Ribose 5-phosphate + D-Xylulose 5-phosphate (R01641, EC 2.2.1.1). Catalysed by transketolase: SP670_1700, SP670_2110, SP670_2271, SP670_2272.
7) Sedoheptulose 7-phosphate + D-Glyceraldehyde 3-phosphate <=> D-Erythrose 4-phosphate + D-Fructose 6-phosphate. Reaction R08575. No gene is listed for this step.
8) D-Erythrose 4-phosphate + D-Xylulose 5-phosphate <=> D-Fructose 6-phosphate + D-Glyceraldehyde 3-phosphate. D-Fructose 6-phosphate + D-Glyceraldehyde 3-phosphate <=> D-Erythrose 4-phosphate + D-Xylulose 5-phosphate (R01067, EC 2.2.1.1). Catalysed by transketolase: SP670_1700, SP670_2110, SP670_2271, SP670_2272.
9) D-Fructose 6-phosphate <=> alpha-D-Glucose 6-phosphate. Reaction R13199 (pgi), as in step 2 of reaction sequence 4.
10) alpha-D-Glucose 6-phosphate <=> beta-D-Glucose 6-phosphate (R02739, EC 5.3.1.9). Catalysed by glucose-6-phosphate isomerase: pgi.

## Reaction sequence 31 (genes listed for only part of it)
1) L-Aspartate <=> 4-Phospho-L-aspartate. Reaction R00480 (SP670_0487), as in step 1 of reaction sequence 6.
2) 4-Phospho-L-aspartate <=> L-Aspartate 4-semialdehyde. Reaction R02291 (asd), as in step 2 of reaction sequence 6.
3) L-Aspartate 4-semialdehyde <=> (2S,4S)-4-Hydroxy-2,3,4,5-tetrahydrodipicolinate. L-Aspartate 4-semialdehyde + Pyruvate <=> (2S,4S)-4-Hydroxy-2,3,4,5-tetrahydrodipicolinate + H2O (R10147, EC 4.3.3.7). Catalysed by 4-hydroxy-tetrahydrodipicolinate synthase: dapA (SP670_1305).
4) (2S,4S)-4-Hydroxy-2,3,4,5-tetrahydrodipicolinate <=> 2,3,4,5-Tetrahydrodipicolinate. 2,3,4,5-Tetrahydrodipicolinate + NAD+ + H2O <=> (2S,4S)-4-Hydroxy-2,3,4,5-tetrahydrodipicolinate + NADH + H+ (R04198, EC 1.17.1.8). Catalysed by 4-hydroxy-tetrahydrodipicolinate reductase: dapB (SP670_1642). Alternatively: 2,3,4,5-Tetrahydrodipicolinate + NADP+ + H2O <=> (2S,4S)-4-Hydroxy-2,3,4,5-tetrahydrodipicolinate + NADPH + H+ (R04199, EC 1.17.1.8). Catalysed by 4-hydroxy-tetrahydrodipicolinate reductase: dapB.
5) 2,3,4,5-Tetrahydrodipicolinate <=> N-Acetyl-L-2-amino-6-oxopimelate. Reaction R04364. No gene is listed for this step.
6) N-Acetyl-L-2-amino-6-oxopimelate <=> N6-Acetyl-LL-2,6-diaminoheptanedioate. N6-Acetyl-LL-2,6-diaminoheptanedioate + 2-Oxoglutarate <=> N-Acetyl-L-2-amino-6-oxopimelate + L-Glutamate (R04467, EC 2.6.1.-). Catalysed by aminotransferase: SP670_0112.
7) N6-Acetyl-LL-2,6-diaminoheptanedioate <=> LL-2,6-Diaminoheptanedioate. N6-Acetyl-LL-2,6-diaminoheptanedioate + H2O <=> Acetate + LL-2,6-Diaminoheptanedioate (R02733, EC 3.5.1.47). Catalysed by N-acetyldiaminopimelate deacetylase: SP670_2235.
8) LL-2,6-Diaminoheptanedioate <=> meso-2,6-Diaminoheptanedioate. Reaction R02735. No gene is listed for this step.
9) meso-2,6-Diaminoheptanedioate <=> L-Lysine. meso-2,6-Diaminoheptanedioate <=> L-Lysine + CO2 (R00451, EC 4.1.1.20). Catalysed by diaminopimelate decarboxylase: SP670_2055.

## Reaction sequence 32 (genes listed for only part of it)
1) L-Aspartate <=> 4-Phospho-L-aspartate. Reaction R00480 (SP670_0487), as in step 1 of reaction sequence 6.
2) 4-Phospho-L-aspartate <=> L-Aspartate 4-semialdehyde. Reaction R02291 (asd), as in step 2 of reaction sequence 6.
3) L-Aspartate 4-semialdehyde <=> (2S,4S)-4-Hydroxy-2,3,4,5-tetrahydrodipicolinate. Reaction R10147 (dapA), as in step 3 of reaction sequence 31.
4) (2S,4S)-4-Hydroxy-2,3,4,5-tetrahydrodipicolinate <=> 2,3,4,5-Tetrahydrodipicolinate. Reaction R04198 (dapB), as in step 4 of reaction sequence 31. Alternatively: Reaction R04199 (dapB), as in step 4 of reaction sequence 31.
5) 2,3,4,5-Tetrahydrodipicolinate <=> N-Succinyl-2-L-amino-6-oxoheptanedioate. Succinyl-CoA + 2,3,4,5-Tetrahydrodipicolinate + H2O <=> CoA + N-Succinyl-2-L-amino-6-oxoheptanedioate (R04365, EC 2.3.1.117). Catalysed by 2,3,4,5-tetrahydropyridine-2,6-dicarboxylate N-succinyltransferase: SP670_2236.
6) N-Succinyl-2-L-amino-6-oxoheptanedioate <=> N-Succinyl-LL-2,6-diaminoheptanedioate. Reaction R04475. No gene is listed for this step.
7) N-Succinyl-LL-2,6-diaminoheptanedioate <=> LL-2,6-Diaminoheptanedioate. N-Succinyl-LL-2,6-diaminoheptanedioate + H2O <=> Succinate + LL-2,6-Diaminoheptanedioate (R02734, EC 3.5.1.18). Catalysed by succinyl-diaminopimelate desuccinylase: SP670_0230.
8) LL-2,6-Diaminoheptanedioate <=> meso-2,6-Diaminoheptanedioate. Reaction R02735. No gene is listed for this step.
9) meso-2,6-Diaminoheptanedioate <=> L-Lysine. Reaction R00451 (SP670_2055), as in step 9 of reaction sequence 31.

## Reaction sequence 33
1) L-Glutamine <=> Carbamoyl phosphate. 2 ATP + L-Glutamine + HCO3- + H2O <=> 2 ADP + Orthophosphate + L-Glutamate + Carbamoyl phosphate (R00575, EC 6.3.5.5). Catalysed by carbamoyl-phosphate synthase large subunit: carB (SP670_1000); carbamoyl-phosphate synthase small subunit: carA (SP670_0999).
2) Carbamoyl phosphate <=> N-Carbamoyl-L-aspartate. Carbamoyl phosphate + L-Aspartate <=> Orthophosphate + N-Carbamoyl-L-aspartate (R01397, EC 2.1.3.2). Catalysed by aspartate carbamoyltransferase catalytic subunit: pyrB (SP670_0998).
3) N-Carbamoyl-L-aspartate <=> (S)-Dihydroorotate. (S)-Dihydroorotate + H2O <=> N-Carbamoyl-L-aspartate (R01993, EC 3.5.2.3). Catalysed by dihydroorotase: SP670_1106.
4) (S)-Dihydroorotate <=> Orotate. (S)-Dihydroorotate + Fumarate <=> Orotate + Succinate (R01867, EC 1.3.98.1). Catalysed by dihydroorotate dehydrogenase (fumarate): SP670_1562. Alternatively: (S)-Dihydroorotate + NAD+ <=> Orotate + H+ + NADH (R01869, EC 1.3.1.14). Catalysed by dihydroorotate dehydrogenase electron transfer subunit: SP670_1356; dihydroorotate dehydrogenase (NAD+) catalytic subunit: SP670_1355.
5) Orotate + 5-Phospho-alpha-D-ribose 1-diphosphate <=> Orotidine 5'-phosphate. Orotidine 5'-phosphate + Diphosphate <=> Orotate + 5-Phospho-alpha-D-ribose 1-diphosphate (R01870, EC 2.4.2.10). Catalysed by orotate phosphoribosyltransferase: pyrE (SP670_0749).
6) Orotidine 5'-phosphate <=> UMP. Orotidine 5'-phosphate <=> UMP + CO2 (R00965, EC 4.1.1.23). Catalysed by orotidine-5'-phosphate decarboxylase: pyrF (SP670_0748).

## Reaction sequence 34 (genes listed for only part of it)
1) Phosphoenolpyruvate + D-Erythrose 4-phosphate <=> 2-Dehydro-3-deoxy-D-arabino-heptonate 7-phosphate. Phosphoenolpyruvate + D-Erythrose 4-phosphate + H2O <=> 2-Dehydro-3-deoxy-D-arabino-heptonate 7-phosphate + Orthophosphate (R01826, EC 2.5.1.54). Catalysed by 3-deoxy-7-phosphoheptulonate synthase: SP670_1791, SP670_1792.
2) 2-Dehydro-3-deoxy-D-arabino-heptonate 7-phosphate <=> 3-Dehydroquinate. 2-Dehydro-3-deoxy-D-arabino-heptonate 7-phosphate <=> 3-Dehydroquinate + Orthophosphate (R03083, EC 4.2.3.4). Catalysed by 3-dehydroquinate synthase: aroB (SP670_0921).
3) 3-Dehydroquinate <=> 3-Dehydroshikimate. 3-Dehydroquinate <=> 3-Dehydroshikimate + H2O (R03084, EC 4.2.1.10). Catalysed by 3-dehydroquinate dehydratase I: aroD (SP670_0919).
4) 3-Dehydroshikimate <=> Shikimate. Reaction R02413. No gene is listed for this step.
5) Shikimate <=> Shikimate 3-phosphate. ATP + Shikimate <=> ADP + Shikimate 3-phosphate (R02412, EC 2.7.1.71). Catalysed by shikimate kinase: aroK (SP670_0926).
6) Shikimate 3-phosphate <=> 5-O-(1-Carboxyvinyl)-3-phosphoshikimate. Phosphoenolpyruvate + Shikimate 3-phosphate <=> Orthophosphate + 5-O-(1-Carboxyvinyl)-3-phosphoshikimate (R03460, EC 2.5.1.19). Catalysed by 3-phosphoshikimate 1-carboxyvinyltransferase: aroA (SP670_0925).
7) 5-O-(1-Carboxyvinyl)-3-phosphoshikimate <=> Chorismate. 5-O-(1-Carboxyvinyl)-3-phosphoshikimate <=> Chorismate + Orthophosphate (R01714, EC 4.2.3.5). Catalysed by chorismate synthase: aroC (SP670_0922).

## Reaction sequence 35 (genes listed for only part of it)
1) Malonyl-[acyl-carrier protein] <=> Malonyl-[acp] methyl ester. Reaction R09543. No gene is listed for this step.
2) Malonyl-[acp] methyl ester <=> 3-Ketoglutaryl-[acp] methyl ester. Malonyl-[acp] methyl ester + Malonyl-[acyl-carrier protein] <=> 3-Ketoglutaryl-[acp] methyl ester + CO2 + Acyl-carrier protein (R10115, EC 2.3.1.179). Catalysed by 3-oxoacyl-[acyl-carrier-protein] synthase II: fabF.
3) 3-Ketoglutaryl-[acp] methyl ester <=> 3-Hydroxyglutaryl-[acp] methyl ester. 3-Ketoglutaryl-[acp] methyl ester + NADPH + H+ <=> 3-Hydroxyglutaryl-[acp] methyl ester + NADP+ (R10116, EC 1.1.1.100). Catalysed by 3-oxoacyl-[acyl-carrier protein] reductase: fabG, SP670_1531.
4) 3-Hydroxyglutaryl-[acp] methyl ester <=> Enoylglutaryl-[acp] methyl ester. 3-Hydroxyglutaryl-[acp] methyl ester <=> Enoylglutaryl-[acp] methyl ester + H2O (R10117, EC 4.2.1.59). Catalysed by 3-hydroxyacyl-[acyl-carrier-protein] dehydratase: fabZ.
5) Enoylglutaryl-[acp] methyl ester <=> Glutaryl-[acp] methyl ester. Reaction R10118. No gene is listed for this step.
6) Glutaryl-[acp] methyl ester <=> 3-Ketopimeloyl-[acp] methyl ester. Glutaryl-[acp] methyl ester + Malonyl-[acyl-carrier protein] <=> 3-Ketopimeloyl-[acp] methyl ester + CO2 + Acyl-carrier protein (R10119, EC 2.3.1.179). Catalysed by 3-oxoacyl-[acyl-carrier-protein] synthase II: fabF.
7) 3-Ketopimeloyl-[acp] methyl ester <=> 3-Hydroxypimeloyl-[acp] methyl ester. 3-Ketopimeloyl-[acp] methyl ester + NADPH + H+ <=> 3-Hydroxypimeloyl-[acp] methyl ester + NADP+ (R10120, EC 1.1.1.100). Catalysed by 3-oxoacyl-[acyl-carrier protein] reductase: fabG, SP670_1531.
8) 3-Hydroxypimeloyl-[acp] methyl ester <=> Enoylpimeloyl-[acp] methyl ester. 3-Hydroxypimeloyl-[acp] methyl ester <=> Enoylpimeloyl-[acp] methyl ester + H2O (R10121, EC 4.2.1.59). Catalysed by 3-hydroxyacyl-[acyl-carrier-protein] dehydratase: fabZ.
9) Enoylpimeloyl-[acp] methyl ester <=> Pimeloyl-[acyl-carrier protein] methyl ester. Reaction R10122. No gene is listed for this step.
10) Pimeloyl-[acyl-carrier protein] methyl ester <=> Pimeloyl-[acyl-carrier protein]. Reaction R09725. No gene is listed for this step.

## Reaction sequence 36 (genes listed for only part of it)
1) Acetyl-CoA <=> Acetoacetyl-CoA. Reaction R00238. No gene is listed for this step.
2) Acetoacetyl-CoA + Acetyl-CoA <=> (S)-3-Hydroxy-3-methylglutaryl-CoA. (S)-3-Hydroxy-3-methylglutaryl-CoA + CoA <=> Acetyl-CoA + H2O + Acetoacetyl-CoA (R01978, EC 2.3.3.10). Catalysed by hydroxymethylglutaryl-CoA synthase: SP670_1820.
3) (S)-3-Hydroxy-3-methylglutaryl-CoA <=> (R)-Mevalonate. Reaction R02082. No gene is listed for this step.
4) (R)-Mevalonate <=> (R)-5-Phosphomevalonate. ATP + (R)-Mevalonate <=> ADP + (R)-5-Phosphomevalonate (R02245, EC 2.7.1.36). Catalysed by mevalonate kinase: mvk (SP670_0449).
5) (R)-5-Phosphomevalonate <=> (R)-5-Diphosphomevalonate. ATP + (R)-5-Phosphomevalonate <=> ADP + (R)-5-Diphosphomevalonate (R03245, EC 2.7.4.2). Catalysed by phosphomevalonate kinase: SP670_0451.
6) (R)-5-Diphosphomevalonate <=> Isopentenyl diphosphate. ATP + (R)-5-Diphosphomevalonate <=> ADP + Orthophosphate + Isopentenyl diphosphate + CO2 (R01121, EC 4.1.1.33). Catalysed by diphosphomevalonate decarboxylase: mvaD (SP670_0450).
7) Isopentenyl diphosphate <=> Dimethylallyl diphosphate (R01123, EC 5.3.3.2). Catalysed by isopentenyl-diphosphate Delta-isomerase: fni (SP670_0452).

## Reaction sequence 37 (genes listed for only part of it)
1) D-Gluconic acid <=> 2-Dehydro-3-deoxy-D-gluconate. Reaction R01538. No gene is listed for this step.
2) 2-Dehydro-3-deoxy-D-gluconate <=> 2-Dehydro-3-deoxy-6-phospho-D-gluconate. ATP + 2-Dehydro-3-deoxy-D-gluconate <=> ADP + 2-Dehydro-3-deoxy-6-phospho-D-gluconate (R01541, EC 2.7.1.45). Catalysed by 2-dehydro-3-deoxygluconokinase: SP670_0387.
3) 2-Dehydro-3-deoxy-6-phospho-D-gluconate <=> D-Glyceraldehyde 3-phosphate + Pyruvate (R05605, EC 4.1.2.14). Catalysed by 2-dehydro-3-deoxyphosphogluconate aldolase / (4S)-4-hydroxy-2-oxoglutarate aldolase: SP670_0386.
4) D-Glyceraldehyde 3-phosphate <=> 3-Phospho-D-glyceroyl phosphate. Reaction R01061 (gap), as in step 6 of reaction sequence 4.
5) 3-Phospho-D-glyceroyl phosphate <=> 3-Phospho-D-glycerate. Reaction R01512 (pgk), as in step 7 of reaction sequence 4.

## Reaction sequence 38 (genes listed for only part of it)
1) L-Aspartate <=> Iminoaspartate. Reaction R00481 or R07410 or R07407. No gene is listed for this step.
2) Iminoaspartate <=> Quinolinate. Reaction R04292. No gene is listed for this step.
3) Quinolinate <=> Nicotinate D-ribonucleotide. Nicotinate D-ribonucleotide + Diphosphate + CO2 <=> Quinolinate + 5-Phospho-alpha-D-ribose 1-diphosphate (R03348, EC 2.4.2.19). Catalysed by nicotinate-nucleotide pyrophosphorylase (carboxylating): nadC (SP670_2095).
4) Nicotinate D-ribonucleotide <=> Deamino-NAD+. ATP + Nicotinate D-ribonucleotide <=> Diphosphate + Deamino-NAD+ (R03005, EC 2.7.7.18). Catalysed by nicotinate-nucleotide adenylyltransferase: nadD (SP670_1840).
5) Deamino-NAD+ <=> NAD+. ATP + Deamino-NAD+ + Ammonia <=> AMP + Diphosphate + NAD+ (R00189, EC 6.3.1.5). Catalysed by NAD+ synthase: nadE (SP670_0878).

## Reaction sequence 39 (genes listed for only part of it)
1) L-Methionine <=> S-Adenosyl-L-methionine. Orthophosphate + Diphosphate + S-Adenosyl-L-methionine <=> ATP + L-Methionine + H2O (R00177, EC 2.5.1.6). Catalysed by S-adenosylmethionine synthetase: metK (SP670_1563).
2) S-Adenosyl-L-methionine <=> S-Adenosyl-L-homocysteine. Reaction R10404. No gene is listed for this step.
3) S-Adenosyl-L-homocysteine <=> S-Ribosyl-L-homocysteine. S-Adenosyl-L-homocysteine + H2O <=> S-Ribosyl-L-homocysteine + Adenine (R00194, EC 3.2.2.9). Catalysed by adenosylhomocysteine nucleosidase: mtnN (SP670_1329).
4) S-Ribosyl-L-homocysteine <=> L-Homocysteine. S-Ribosyl-L-homocysteine <=> (S)-4,5-Dihydroxypentane-2,3-dione + L-Homocysteine (R01291, EC 4.4.1.21). Catalysed by S-ribosylhomocysteine lyase: luxS (SP670_0409).
5) L-Homocysteine <=> L-Cystathionine. Reaction R10305. No gene is listed for this step.
6) L-Cystathionine <=> L-Cysteine. Reaction R01001. No gene is listed for this step.

## Reaction sequence 40 (genes listed for only part of it)
1) Ammonia <=> L-Glutamine. ATP + L-Glutamate + Ammonia <=> ADP + Orthophosphate + L-Glutamine (R00253, EC 6.3.1.2). Catalysed by glutamine synthetase: glnA (SP670_0577).
2) L-Glutamine <=> Carbamoyl phosphate. Reaction R00575 (carB, carA), as in step 1 of reaction sequence 33.
3) Carbamoyl phosphate <=> L-Citrulline. Carbamoyl phosphate + L-Ornithine <=> Orthophosphate + L-Citrulline (R01398, EC 2.1.3.3). Catalysed by ornithine carbamoyltransferase: argF (SP670_2295).
4) L-Citrulline <=> N-(L-Arginino)succinate. Reaction R01954. No gene is listed for this step.
5) N-(L-Arginino)succinate <=> L-Arginine. Reaction R01086. No gene is listed for this step.
6) L-Arginine <=> CO2 + Ammonia. Reaction R13308. No gene is listed for this step.

## Reaction sequence 41 (genes listed for only part of it)
1) Chorismate <=> Prephenate (R01715, EC 5.4.99.5). Catalysed by chorismate mutase: SP670_0980.
2) Prephenate <=> Phenylpyruvate. Prephenate <=> Phenylpyruvate + H2O + CO2 (R01373, EC 4.2.1.51). Catalysed by prephenate dehydratase: SP670_0927.
3) Phenylpyruvate <=> L-Phenylalanine. Reaction R00694. No gene is listed for this step.

## Reaction sequence 42 (genes listed for only part of it)
1) L-Arginine <=> Agmatine. L-Arginine <=> Agmatine + CO2 (R00566, EC 4.1.1.19). Catalysed by arginine decarboxylase: SP670_1404.
2) Agmatine <=> Putrescine. Reaction R01157. No gene is listed for this step.
3) New starting compound: S-Adenosyl-L-methionine <=> S-Adenosylmethioninamine. Reaction R00178. No gene is listed for this step.
4) S-Adenosylmethioninamine + Putrescine <=> Spermidine. S-Adenosylmethioninamine + Putrescine <=> 5'-Methylthioadenosine + Spermidine (R01920, EC 2.5.1.16). Catalysed by spermidine synthase: speE (SP670_1401).

## Further reactions
* 3-Oxopropanoate <=> 3-Hydroxypropanoate. 3-Hydroxypropanoate + NADP+ <=> 3-Oxopropanoate + NADPH + H+ (R09289, EC 1.1.1.-). Catalysed by 3-hydroxy acid dehydrogenase / malonic semialdehyde reductase: SP670_1989.
* Catechol <=> 2-Hydroxymuconate semialdehyde. Catechol + Oxygen <=> 2-Hydroxymuconate semialdehyde (R00816, EC 1.13.11.2). Catalysed by catechol 2,3-dioxygenase: SP670_0144.
* 2-Hydroxymuconate <=> gamma-Oxalocrotonate (R03966, EC 5.3.2.6). Catalysed by 4-oxalocrotonate tautomerase: SP670_1303.
* Acetaldehyde <=> Acetyl-CoA. Acetaldehyde + CoA + NAD+ <=> Acetyl-CoA + NADH + H+ (R00228, EC 1.2.1.10). Catalysed by acetaldehyde dehydrogenase / alcohol dehydrogenase: SP670_2105.
* 4-Methylcatechol <=> 2-Hydroxy-5-methyl-cis,cis-muconic semialdehyde. 4-Methylcatechol + Oxygen <=> 2-Hydroxy-5-methyl-cis,cis-muconic semialdehyde (R05295, EC 1.13.11.2). Catalysed by catechol 2,3-dioxygenase: SP670_0144.
* 2-Hydroxy-5-methyl-cis,cis-muconate <=> 2-Oxo-5-methyl-cis-muconate (R05389, EC 5.3.2.6). Catalysed by 4-oxalocrotonate tautomerase: SP670_1303.
* Phosphoenolpyruvate <=> Oxaloacetate. Orthophosphate + Oxaloacetate <=> H2O + Phosphoenolpyruvate + CO2 (R00345, EC 4.1.1.31). Catalysed by phosphoenolpyruvate carboxylase: ppc (SP670_1271).
* 2-Oxoglutarate <=> L-Glutamate. L-Glutamate + NADP+ + H2O <=> 2-Oxoglutarate + Ammonia + NADPH + H+ (R00248, EC 1.4.1.4). Catalysed by glutamate dehydrogenase (NADP+): SP670_0973.
* D-Erythrose 4-phosphate + Glycerone phosphate <=> Sedoheptulose 1,7-bisphosphate. Sedoheptulose 1,7-bisphosphate <=> Glycerone phosphate + D-Erythrose 4-phosphate (R01829, EC 4.1.2.13). Catalysed by fructose-bisphosphate aldolase, class II: fba.
* 5'-Methylthioadenosine <=> 5-Methylthio-D-ribose. 5'-Methylthioadenosine + H2O <=> Adenine + 5-Methylthio-D-ribose (R01401, EC 3.2.2.9). Catalysed by adenosylhomocysteine nucleosidase: mtnN.
* CTP + D-Ribitol 5-phosphate <=> CDP-ribitol. CTP + D-Ribitol 5-phosphate <=> Diphosphate + CDP-ribitol (R02921, EC 2.7.7.40). Catalysed by D-ribitol-5-phosphate cytidylyltransferase: SP670_1004.
* L-Glutamate <=> L-Glutamyl-tRNA(Glu). tRNA(Glu) + L-Glutamate + ATP <=> L-Glutamyl-tRNA(Glu) + Diphosphate + AMP (R05578, EC 6.1.1.24). Catalysed by nondiscriminating glutamyl-tRNA synthetase: gltX (SP670_2210).
* Protoporphyrin <=> Heme. Protoporphyrin + Fe2+ <=> Heme + 2 H+ (R00310, EC 4.98.1.1). Catalysed by protoporphyrin/coproporphyrin ferrochelatase: hemH (SP670_1310).
* 2-Phosphoglycolate <=> Glycolate. 2-Phosphoglycolate + H2O <=> Glycolate + Orthophosphate (R01334, EC 3.1.3.18). Catalysed by phosphoglycolate phosphatase: SP670_0175.
* Glycine <=> Ammonia. Glycine + Tetrahydrofolate + NAD+ <=> 5,10-Methylenetetrahydrofolate + Ammonia + CO2 + NADH + H+ (R01221, EC 1.4.1.27). Catalysed by dihydrolipoyl dehydrogenase: lpdA (SP670_1111).
* Uridine <=> alpha-D-Ribose 1-phosphate. Uridine + Orthophosphate <=> Uracil + alpha-D-Ribose 1-phosphate (R01876, EC 2.4.2.2). Catalysed by pyrimidine-nucleoside phosphorylase: SP670_1484.
* Guanosine <=> alpha-D-Ribose 1-phosphate. Guanosine + Orthophosphate <=> Guanine + alpha-D-Ribose 1-phosphate (R02147, EC 2.4.2.1). Catalysed by purine-nucleoside phosphorylase: SP670_1495; purine-nucleoside phosphorylase: deoD (SP670_1490).
* D-Ribulose 1-phosphate <=> Glycerone phosphate. D-Ribulose 1-phosphate <=> Glycerone phosphate + Glycolaldehyde (R12696, EC 4.1.2.17). Catalysed by L-fuculose-phosphate aldolase: SP670_2304.
* Adenylyl-[sulfur-carrier protein] <=> Thiocarboxy-[sulfur-carrier protein]. [Enzyme]-S-sulfanylcysteine + Adenylyl-[sulfur-carrier protein] + Reduced acceptor <=> AMP + Thiocarboxy-[sulfur-carrier protein] + [Enzyme]-cysteine + Acceptor (R07461, EC 2.8.1.4). Catalysed by tRNA uracil 4-sulfurtransferase: thiI (SP670_1443).
* 4-Amino-5-hydroxymethyl-2-methylpyrimidine diphosphate + 2-(2-Carboxy-4-methylthiazol-5-yl)ethyl phosphate <=> Thiamin monophosphate. 4-Amino-5-hydroxymethyl-2-methylpyrimidine diphosphate + 2-(2-Carboxy-4-methylthiazol-5-yl)ethyl phosphate <=> Thiamin monophosphate + Diphosphate + CO2 (R10712, EC 2.5.1.3). Catalysed by thiamine-phosphate pyrophosphorylase: SP670_0767, SP670_0774.
* UDP-glucose <=> UDP-glucuronate. UDP-glucose + H2O + 2 NAD+ <=> UDP-glucuronate + 2 NADH + 2 H+ (R00286, EC 1.1.1.22). Catalysed by UDPglucose 6-dehydrogenase: ugd (SP670_0220).
* Coproporphyrin III <=> Fe-coproporphyrin III. Fe-coproporphyrin III + 2 H+ <=> Coproporphyrin III + Fe2+ (R11329, EC 4.99.1.9). Catalysed by protoporphyrin/coproporphyrin ferrochelatase: hemH.
* L-Leucine <=> 4-Methyl-2-oxopentanoate. L-Leucine + 2-Oxoglutarate <=> 4-Methyl-2-oxopentanoate + L-Glutamate (R01090, EC 2.6.1.42). Catalysed by branched-chain amino acid aminotransferase: ilvE.
* Enzyme N6-(dihydrolipoyl)lysine <=> Enzyme N6-(lipoyl)lysine. Enzyme N6-(dihydrolipoyl)lysine + NAD+ <=> Enzyme N6-(lipoyl)lysine + NADH + H+ (R07618, EC 1.8.1.4). Catalysed by dihydrolipoyl dehydrogenase: lpdA.
* D-Fructose 6-phosphate <=> D-Mannose 6-phosphate. D-Mannose 6-phosphate <=> D-Fructose 6-phosphate (R00772, EC 5.3.1.8). Catalysed by mannose-6-phosphate isomerase: manA (SP670_0786).
* Pyruvate <=> L-Alanine. L-Alanine + 2-Oxoglutarate <=> Pyruvate + L-Glutamate (R00258, EC 2.6.1.2). Catalysed by alanine-synthesizing transaminase: SP670_2072.

This pathway is Metabolic pathways - Streptococcus pneumoniae 670-6B (serotype 6B).
KEGG pathway snb01100
